ecoli_k12 (kshitijtandon/fisabio-gapseq-workshop): TYR-DEG-4HPAC
Organism: an organism or community that the file does not name
19 reactions and 10 genes.

reaction | equation | compartment | EC | gene rule | PMID
rxn01564_c0: Tryptamine:oxygen oxidoreductase(deaminating)(flavin-containing) | H2O + O2 + Tryptamine → H2O2 + NH3 + Indoleacetaldehyde | cytosol | 1.4.3.21, 1.4.3.4, 1.4.3.9 | NP_415904.3 or NP_416540.1 | -
rxn01715_c0: Tyramine:oxygen oxidoreductase(deaminating)(flavin-containing) | H2O + O2 + Tyramine → H2O2 + NH3 + 4-Hydroxyphenylacetaldehyde | cytosol | 1.4.3.21, 1.4.3.4, 1.4.3.9 | NP_415904.3 or NP_416540.1 | -
rxn01943_c0: 4-Hydroxyphenylacetaldehyde:NAD+ oxidoreductase | H2O + NAD + 4-Hydroxyphenylacetaldehyde ⇌ 2 H+ + NADH + 4-Hydroxyphenylacetate | cytosol | 1.2.1.5 | NP_414846.1 or NP_415816.1 or NP_415903.4 or NP_415933.1 or NP_415961.1 or NP_416042.2 or NP_417147.1 or NP_418045.4 | -
rxn01833_c0: Aminoacetone:oxygen oxidoreductase(deaminating)(flavin-containing) | H2O + O2 + Aminoacetone → H2O2 + NH3 + 2-Oxopropanal | cytosol | 1.4.3.21, 1.4.3.4, 1.4.3.9 | NP_415904.3 or NP_416540.1 | -
rxn01836_c0: 4-[(1R)-2-Amino-1-hydroxyethyl]-1,2-benzenediol:oxygen oxidoreductase(deaminating)(flavin-containing) | H2O + O2 + Arterenol → H2O2 + NH3 + 3,4-Dihydroxymandelaldehyde | cytosol | 1.4.3.21, 1.4.3.4, 1.4.3.9 | NP_415904.3 or NP_416540.1 | -
rxn01903_c0: Phenethylamine:oxygen oxidoreductase (deaminating) | H2O + O2 + Phenethylamine → H2O2 + NH3 + alpha-Tolualdehyde | cytosol | 1.4.3.21, 1.4.3.4, 1.4.3.9 | NP_415904.3 or NP_416540.1 | -
rxn02081_c0: 5-Hydroxytryptamine:oxygen oxidoreductase(deaminating)(flavin-containing) | H2O + O2 + Serotonin → H2O2 + NH3 + 5-Hydroxyindoleacetaldehyde | cytosol | 1.4.3.21, 1.4.3.4, 1.4.3.9 | NP_415904.3 or NP_416540.1 | -
rxn02087_c0: 4-[(1R)-1-Hydroxy-2-(methylamino)ethyl]-1,2-benzenediol:oxygen oxidoreductase(deaminating)(flavin-containing) | H2O + O2 + L-Adrenaline → H2O2 + 3,4-Dihydroxymandelaldehyde + Methanamine | cytosol | 1.4.3.21, 1.4.3.4, 1.4.3.9 | NP_415904.3 or NP_416540.1 | -
rxn02826_c0: N-Acetylputrescine:oxygen oxidoreductase(deaminating)(flavin-containing) | H2O + O2 + N-Acetylputrescine → H2O2 + NH3 + N4-Acetylaminobutanal | cytosol | 1.4.3.21, 1.4.3.4, 1.4.3.9 | NP_415904.3 or NP_416540.1 | -
rxn02993_c0: 4-(2-Aminoethyl)-1,2-benzenediol:oxygen oxidoreductase(deaminating)(flavin-containing) | H2O + O2 + Dopamine → H2O2 + NH3 + Protocatechuatealdehyde | cytosol | 1.4.3.21, 1.4.3.4, 1.4.3.9 | NP_415904.3 or NP_416540.1 | -
rxn03195_c0: N-Methylhistamine:oxygen oxidoreductase (deaminating) (copper-containing) | H2O + O2 + 3-Methylhistamine → H2O2 + NH3 + Methylimidazoleacetaldehyde | cytosol | 1.4.3.21, 1.4.3.4, 1.4.3.9 | NP_415904.3 or NP_416540.1 | -
rxn03342_c0: 3-Methoxytyramine:oxygen oxidoreductase (deaminating) (copper-containing) | H2O + O2 + 3-Methoxytyramine → H2O2 + NH3 + 3-Methoxy-4-hydroxyphenylacetaldehyde | cytosol | 1.4.3.21, 1.4.3.4, 1.4.3.9 | NP_415904.3 or NP_416540.1 | -
rxn03345_c0: L-Normetanephrine:oxygen oxidoreductase (deaminating) (copper-containing) | H2O + O2 + L-Normetanephrine → H2O2 + NH3 + 3-Methoxy-4-hydroxyphenylglycolaldehyde | cytosol | 1.4.3.21, 1.4.3.4, 1.4.3.9 | NP_415904.3 or NP_416540.1 | -
rxn03346_c0: L-Metanephrine:oxygen oxidoreductase (deaminating) (flavin-containing) | H2O + O2 + L-Metanephrine → H2O2 + Methanamine + 3-Methoxy-4-hydroxyphenylglycolaldehyde | cytosol | 1.4.3.21, 1.4.3.4, 1.4.3.9 | NP_415904.3 or NP_416540.1 | -
rxn03358_c0: 3-Hydroxykynurenamine:oxygen oxidoreductase(deaminating)(flavin-containing) | O2 + 3-Hydroxykynurenamine → H2O2 + NH3 + Quinoline-4,8-diol | cytosol | 1.4.3.21, 1.4.3.4, 1.4.3.9 | NP_415904.3 or NP_416540.1 | -
rxn03359_c0: 5-Hydroxykynurenamine:oxygen oxidoreductase(deaminating)(flavin-containing) | O2 + 5-Hydroxykynurenamine → H2O2 + NH3 + Quinoline-4,6-diol | cytosol | 1.4.3.21, 1.4.3.4, 1.4.3.9 | NP_415904.3 or NP_416540.1 | -
rxn11875_c0: didemethylcitalopram:oxygen oxidoreductase(deaminating)(flavin-containing) | H2O + O2 + Didemethylcitalopram → H2O2 + NH3 + Citalopram aldehyde | cytosol | 1.4.3.21, 1.4.3.4, 1.4.3.9 | NP_415904.3 or NP_416540.1 | -
rxn12038_c0: Citalopram:oxygen oxidoreductase(deaminating)(flavin-containing) | H2O + O2 + Citalopram → H2O2 + Citalopram aldehyde + (CH3)2NH | cytosol | 1.4.3.21, 1.4.3.4, 1.4.3.9 | NP_415904.3 or NP_416540.1 | -
rxn12039_c0: Demethylcitalopram:oxygen oxidoreductase(deaminating)(flavin-containing) | H2O + O2 + Demethylcitalopram → H2O2 + Methanamine + Citalopram aldehyde | cytosol | 1.4.3.21, 1.4.3.4, 1.4.3.9 | NP_415904.3 or NP_416540.1 | -